Arginine and proline metabolism in an organism or community that the file does not name
Subsystem of Leaf371 (apachecolab/GEM-Generation-Pipeline), a genome-scale metabolic model of an organism or community that the file does not name. It holds 10 reactions and 9 genes.

1. Adenosylmethionine decarboxylase (ADMDC), EC 4.1.1.50
   S-Adenosyl-L-methionine + H+ => S-Adenosylmethioninamine + CO_2  (cytosol)

2. 5-methylthioribose-1-phosphate isomerase (MTRI), EC 5.3.1.23
   5-Methylthio-5-deoxy-D-ribose 1-phosphate <=> 5-Methylthio-5-deoxy-D-ribulose 1-phosphate  (cytosol)

3. L-1-pyrroline-3-hydroxy-5-carboxylate dehydrogenase (PHCD), EC 1.2.1.88, 1.5.1.12
   L 1 Pyrroline 3 hydroxy 5 carboxylate + 2 H_2O + NAD+ => L erythro 4 Hydroxyglutamate + H+ + NADH  (cytosol)

4. L erythro 4 Hydroxyglutamate2 oxoglutarate aminotransferase (EHGLAT), EC 2.6.1.23
   2-Oxoglutarate + L erythro 4 Hydroxyglutamate => 4 Hydroxy 2 oxoglutarate + L-Glutamate  (cytosol)
   Genes: WP_062592276.1 or WP_200943887.1

5. Putrescine acetyltransferase (PTRCAT1), EC 2.3.1.57
   Acetyl-CoA + Putrescine => N Acetylputrescine + CoA + H+  (cytosol)
   Genes: WP_062594554.1

6. N acetylputrescine oxygen oxireductase  deaminating (APRTO2), EC 1.4.3.4
   N Acetylputrescine + H_2O + O_2 => Hydrogen peroxide + N4 Acetylaminobutanal + Ammonium  (cytosol)

7. N4 AcetylaminobutanalNAD oxidoreductase (NABTNO), EC 1.2.1.3
   H_2O + N4 Acetylaminobutanal + NAD+ => 4 Acetamidobutanoate + 2 H+ + NADH  (cytosol)
   Genes: WP_062591749.1 or WP_062592232.1 or WP_062594398.1 or WP_062597255.1

8. Pyrroline-5-carboxylate reductase (P5CR), EC 1.5.1.2
   1-Pyrroline-5-carboxylate + 2 H+ + NADPH => NADP+ + L-Proline  (cytosol)
   Genes: WP_082476839.1

9. Prolyl 4-hydroxylase (PROAKGOX1), EC 1.14.11.2
   2-Oxoglutarate + O_2 + L-Proline => Trans 4 Hydroxy L proline + CO_2 + Succinate  (cytosol)

10. Proline dehydrogenase (PROD2), EC 1.5.-.-, 1.5.99.8
   FAD + L-Proline => 1-Pyrroline-5-carboxylate + FADH2 + H+  (cytosol)
   Genes: WP_062595222.1

Genes: WP_062592276.1, WP_200943887.1, WP_062591749.1, WP_062592232.1, WP_062594398.1, WP_062597255.1, WP_082476839.1, WP_062595222.1, WP_062594554.1